One subsystem of Nostoc-punctiforme (paromita98/RECONSTRUCTION-OF-GENOME-SCALE-METABOLIC-MODEL), a genome-scale metabolic model of Nostoc punctiforme: 7 reactions and 3 genes.

1. L-Aspartate:2-oxoglutarate aminotransferase, EC 2.6.1.1
   2-Oxoglutarate + L-Aspartate <=> L-Glutamate + Oxaloacetate  (cytosol)
   Genes: NC_010628_1_241149_239992
   KEGG R00355; MetaNetX MNXR96079

2. L-Phenylalanine:2-oxoglutarate aminotransferase, EC 2.6.1.1, 2.6.1.57, 2.6.1.27
   2-Oxoglutarate + L-Phenylalanine <=> L-Glutamate + Phenylpyruvate  (cytosol)
   Genes: NC_010628_1_241149_239992 or NC_010628_1_4978524_4977415
   MetaNetX MNXR102631

3. L-Tyrosine:2-oxoglutarate aminotransferase, EC 2.6.1.1
   2-Oxoglutarate + L-Tyrosine <=> L-Glutamate + p-hydroxyphenylpyruvate  (cytosol)
   Genes: NC_010628_1_241149_239992 or NC_010628_1_4978524_4977415
   KEGG R00734; MetaNetX MNXR105000

4. L-Cysteine:2-oxoglutarate aminotransferase, EC 2.6.1.1
   2-Oxoglutarate + L-Cysteine <=> L-Glutamate + Mercaptopyruvate  (cytosol)
   Genes: NC_010628_1_241149_239992 or NC_010628_1_5222680_5223762
   KEGG R00895, R00896; MetaNetX MNXR96990

5. L-Cysteate:2-oxoglutarate aminotransferase, EC 2.6.1.1
   2-Oxoglutarate + L-Cysteate <=> L-Glutamate + 3-Sulfopyruvate  (cytosol)
   Genes: NC_010628_1_241149_239992
   KEGG R02433; MetaNetX MNXR95161

6. 3-Sulfino-L-alanine:2-oxoglutarate aminotransferase, EC 2.6.1.1
   2-Oxoglutarate + 3-Sulfinoalanine <=> L-Glutamate + 3-Sulfinopyruvate  (cytosol)
   Genes: NC_010628_1_241149_239992
   KEGG R02619; MetaNetX MNXR107620

7. L-erythro-4-Hydroxyglutamate:2-oxoglutarate aminotransferase, EC 2.6.1.1
   2-Oxoglutarate + (2S,4R)-2-amino-4-hydroxypentanedioate <=> L-Glutamate + (2R)-2-hydroxy-4-oxopentanedioate  (cytosol)
   Genes: NC_010628_1_241149_239992

Genes: NC_010628_1_241149_239992, NC_010628_1_4978524_4977415, NC_010628_1_5222680_5223762

Subsystem: L-aspartate degradation I